One subsystem of 1871012.0 (lanl/friendlyNets), a genome-scale metabolic model of Mobilibacterium timonense: 11 reactions and 12 genes.
The model file names no subsystems; reactions are grouped by the subsystem or pathway that their identifiers have in BiGG, VMH, KEGG or MetaCyc, so a group may be only a fragment of its pathway.

reaction | equation | compartment | EC | gene rule | PMID
5-Amino-2-oxopentanoate:2-oxoglutarate aminotransferase | 2-Oxoglutarate + L-histidinol-phosphate <=> imidazole acetol-phosphate + L-Glutamate | cytosol | 2.6.1.9 | MBM6990329.1 or MBM6990461.1 | -
1-(5-phospho-D-ribosyl)-ATP:diphosphate phospho-alpha-D-ribosyl-transferase | ATP + PRPP => Phosphoribosyl-ATP + PPi + H+ | cytosol | 2.4.2.17 | MBM6990331.1 | -
Phosphoribosyl-ATP pyrophosphohydrolase | H2O + Phosphoribosyl-ATP => PPi + 2 H+ + Phosphoribosyl-AMP | cytosol | 3.6.1.31 | MBM6990324.1 | -
1-(5-phospho-D-ribosyl)-AMP 1,6-hydrolase | Phosphoribosyl-AMP + H2O <=> phosphoribosylformiminoaicar-phosphate | cytosol | 3.5.4.19 | MBM6990324.1 | -
N-(5'-Phospho-D-ribosylformimino)-5-amino-1- (5''-phospho-D-ribosyl)-4-imidazolecarboxamide ketol-isomerase | H+ + phosphoribosylformiminoaicar-phosphate <=> phosphoribulosylformimino-AICAR-phosphate | cytosol | 5.3.1.16 | MBM6990326.1 | -
Imidazole-glycerol-3-phosphate synthase | L-Glutamine + phosphoribulosylformimino-AICAR-phosphate => D-erythro-imidazol-glycerol-phosphate + L-Glutamate + 2 H+ + AICAR | cytosol | 2.4.2.-, 4.1.3.-, 4.3.2.10 | MBM6990325.1 or MBM6990327.1 | -
D-erythro-1-(Imidazol-4-yl)glycerol 3-phosphate hydro-lyase | D-erythro-imidazol-glycerol-phosphate => H2O + imidazole acetol-phosphate | cytosol | 4.2.1.19 | MBM6990328.1 | -
L-Histidinol-phosphate phosphohydrolase | H2O + L-histidinol-phosphate => L-Histidinol + Phosphate | cytosol | 3.1.3.15 | MBM6990323.1 | -
L-Histidinol:NAD+ oxidoreductase | NAD + L-Histidinol <=> L-Histidinal + NADH + H+ | cytosol | 1.1.1.23 | MBM6990330.1 | -
L-Histidinal:NAD+ oxidoreductase | H2O + NAD + L-Histidinal => L-Histidine + NADH + 2 H+ | cytosol | 1.1.1.23 | MBM6990330.1 | -
Imidazole acetaldehyde:NAD+ oxidoreductase | Imidazole acetaldehyde + H2O + NAD => 4-Imidazoleacetate + NADH + 2 H+ | cytosol | 1.2.1.3 | MBM6990463.1 or MBM6990220.1 | -

Subsystem: Histidine metabolism